phaeogem Ectocarpus sp2 MALE: L-phenylalanine degradation III
Organism: Ectocarpus
3 reactions and 11 genes.

1. L-Phenylalanine(L-histidine):pyruvate aminotransferase (2.6.1.58-RXN)
   L-phenylalanine + pyruvate ⇌ 3-phenyl-2-oxopropanoate + L-alanine  (cytosol)
   Genes: Ecto_sp2_M_contig69_13887_1

2. L-Phenylalanine:2-oxoglutarate aminotransferase (RXN-10814)
   L-phenylalanine + 2-oxoglutarate ⇌ 3-phenyl-2-oxopropanoate + L-glutamate  (cytosol)
   Genes: (Ecto_sp2_M_contig253_7042_1) or (Ecto_sp2_M_contig1428_2985_1) or (Ecto_sp2_M_contig131_2240_1) or (Ecto_sp2_M_contig869_15672_1)

3. alcohol dehydrogenase (NAD+) (RXN-7700)
   2-phenylethanol + NAD+ ⇌ phenylacetaldehyde + NADH + H+  (cytosol)
   Genes: (Ecto_sp2_M_contig1005_57_1) or (Ecto_sp2_M_contig6167_12986_1) or (Ecto_sp2_M_contig1225_1684_1) or (Ecto_sp2_M_contig3897_9748_1) or (Ecto_sp2_M_contig2043_5603_1) or (Ecto_sp2_M_contig3897_9748_1 and Ecto_sp2_M_contig1219_1636_1) or (Ecto_sp2_M_contig1219_1636_1)